Organism: Homo sapiens
Category: Metabolic

Description
A triglyceride (TG, triacylglycerol, TAG, or triacylglyceride) is an ester derived from glycerol and three fatty acids. Triglycerides are the main constituents of body fat in humans and other animals, as well as vegetable fat. They are also present in the blood to enable the bidirectional transference of adipose fat and blood glucose from the liver, and are a major component of human skin oils. (Wikipedia) De novo biosynthesis of triglycerides is also known as the phosphatidic acid pathway, and it is mainly associated with the liver and adipose tissue. All membrane-localized enzymes are coloured dark green in the image. First, dihydroxyacetone phosphate (or glycerone phosphate) from glycolysis is used by the cytosolic enzyme glycerol-3-phosphate dehydrogenase [NAD(+)] to synthesize sn-glycerol 3-phosphate. Second, the mitochondrial outer membrane enzyme glycerol-3-phosphate acyltransferase esterifies an acyl-group to the sn-1 position of sn-glycerol 3-phosphate to form 1-acyl-sn-glycerol 3-phosphate (lysophosphatidic acid or LPA). The next three steps are localized to the endoplasmic reticulum membrane. The enzyme 1-acyl-sn-glycerol-3-phosphate acyltransferase converts LPA into phosphatidic acid (1,2-diacyl-sn-glycerol 3-phosphate) by esterifying an acyl-group to the sn-2 position of the glycerol backbone. Next, magnesium-dependent phosphatidate phosphatase catalyzes the conversion of phosphatidic acid into diacylglycerol. Last, the enzyme diacylglycerol O-acyltransferase synthesizes triacylglycerol from diacylglycerol and a fatty acyl-CoA.

Proteins
Glycerol-3-phosphate acyltransferase 1, mitochondrial (GPAM, Q9HCL2); Glycerol-3-phosphate dehydrogenase [NAD(+)], cytoplasmic (GPD1, P21695); 1-acyl-sn-glycerol-3-phosphate acyltransferase alpha (AGPAT1, Q99943); Diacylglycerol O-acyltransferase 1 (DGAT1, O75907); Phosphatidate phosphatase LPIN1 (LPIN1, Q14693)

Metabolites
Arachidonyl-CoA; Coenzyme A; DG(20:4(5Z,8Z,11Z,14Z)/18:3(9Z,12Z,15Z)/0:0); Dihydroxyacetone phosphate; Eicosapentaenoyl-CoA; Glycerol 3-phosphate; Hydrogen Ion; LPA(20:4(5Z,8Z,11Z,14Z)/0:0); NAD; NADH; PA(20:4(5Z,8Z,11Z,14Z)/18:3(9Z,12Z,15Z)); Phosphate; TG(20:4(5Z,8Z,11Z,14Z)/18:3(9Z,12Z,15Z)/20:5(5Z,8Z,11Z,14Z,17Z)); Water; alpha-Linolenoyl-CoA

Reactions and transport
1. NADH + Dihydroxyacetone phosphate + Hydrogen Ion => NAD + Glycerol 3-phosphate; catalyst: Glycerol-3-phosphate dehydrogenase [NAD(+)], cytoplasmic (GPD1)
2. Arachidonyl-CoA + Glycerol 3-phosphate => Coenzyme A + LPA(20:4(5Z,8Z,11Z,14Z)/0:0); catalyst: Glycerol-3-phosphate acyltransferase 1, mitochondrial (GPAM)
3. LPA(20:4(5Z,8Z,11Z,14Z)/0:0) + alpha-Linolenoyl-CoA => Coenzyme A + PA(20:4(5Z,8Z,11Z,14Z)/18:3(9Z,12Z,15Z)); catalyst: 1-acyl-sn-glycerol-3-phosphate acyltransferase alpha (AGPAT1)
4. PA(20:4(5Z,8Z,11Z,14Z)/18:3(9Z,12Z,15Z)) + Water => DG(20:4(5Z,8Z,11Z,14Z)/18:3(9Z,12Z,15Z)/0:0) + Phosphate; catalyst: Phosphatidate phosphatase LPIN1 (LPIN1)
5. Eicosapentaenoyl-CoA + DG(20:4(5Z,8Z,11Z,14Z)/18:3(9Z,12Z,15Z)/0:0) => Coenzyme A + TG(20:4(5Z,8Z,11Z,14Z)/18:3(9Z,12Z,15Z)/20:5(5Z,8Z,11Z,14Z,17Z)); catalyst: Diacylglycerol O-acyltransferase 1 (DGAT1)

Linked pathways
Glycolysis via Dihydroxyacetone phosphate

References
PMID 18238778, PMID 21873652, PMID 16214399, PMID 8944226, PMID 24549054, PMID 7772607, PMID 14702039, PMID 17974005

Pathway: De Novo Triacylglycerol Biosynthesis TG(20:4(5Z,8Z,11Z,14Z)/18:3(9Z,12Z,15Z)/20:5(5Z,8Z,11Z,14Z,17Z)) (SMP0024922, PW025797)